Path2Models BMID000000141367: Pantothenate and CoA biosynthesis
Organism: Methanobrevibacter ruminantium (strain ATCC 35063 / DSM 1093 / JCM 13430 / M1)
17 reactions and 25 genes.
The model assigns no subsystems; reactions are grouped by the KEGG pathway of their KEGG reaction, so a group may be only a fragment of its pathway. Arrows are two-way because the pipeline did not curate directions.

1. pyruvate:pyruvate acetaldehydetransferase (decarboxylating), EC 2.2.1.6, 4.1.3.18
   H(+) + 2 pyruvate <-> CO(2) + 2-acetyllactate  (intracellular)
   Genes: MRU_RS02085 [mru_0410] or ilvN [mru_2111] or MRU_RS11265 [mru_2112] or MetaCyc_GHDG_433_MONOMER or MetaCyc_GHDG_2175_MONOMER or MetaCyc_GHDG_2176_MONOMER
   KEGG R00006, R00226

2. 2,3-Dihydroxy-3-methylbutanoate:NADP+ oxidoreductase (isomerizing), EC 1.1.1.86
   H(+) + 2-acetyllactate + NADPH <-> NADP(+) + 2,3-dihydroxy-3-methylbutanoate  (intracellular)
   Genes: ilvC [mru_2110] or MetaCyc_GHDG_2174_MONOMER
   KEGG R03051, R04439

3. 2,3-Dihydroxy-3-methylbutanoate hydro-lyase, EC 4.2.1.9
   2,3-dihydroxy-3-methylbutanoate <-> H2O + 3-methyl-2-oxobutanoate  (intracellular)
   Genes: ilvD [mru_2119] or MetaCyc_GHDG_2183_MONOMER
   KEGG R01209, R04441

4. L-Valine:2-oxoglutarate aminotransferase, EC 2.6.1.42, 2.6.1.6
   3-methyl-2-oxobutanoate + L-glutamate <-> L-valine zwitterion + 2-oxoglutarate  (intracellular)
   Genes: MRU_RS10595 [mru_2107] or MetaCyc_GHDG_2171_MONOMER
   KEGG R01214

5. (R)-Pantoate:NADP+ 2-oxidoreductase, EC 1.1.1.169
   H(+) + NADPH + 2-dehydropantoate <-> NADP(+) + (R)-pantoate  (intracellular)
   Genes: MRU_RS06600 [mru_1320] or MetaCyc_GHDG_1354_MONOMER
   KEGG R02472

6. ATP:(R)-pantoate 4-phosphotransferase, EC 2.7.1.169
   H(+) + (R)-4-phosphonatopantoate + ADP <-> ATP + (R)-pantoate  (intracellular)
   Genes: MRU_RS05080 [mru_1010]
   KEGG R09378

7. (R)-Pantoate:beta-alanine ligase (AMP-forming), EC 6.3.2.1
   H(+) + diphosphate(3-) + AMP + (R)-pantothenate <-> beta-alanine zwitterion + ATP + (R)-pantoate  (intracellular)
   Genes: MetaCyc_GHDG_1259_MONOMER
   KEGG R02473

8. (R)-4-phosphopantoate:beta-alanine ligase (AMP-forming), EC 6.3.2.36
   H(+) + diphosphate(3-) + AMP + (R)-4'-phosphopantothenate <-> beta-alanine zwitterion + (R)-4-phosphonatopantoate + ATP  (intracellular)
   Genes: MRU_RS06130 [mru_1225]
   KEGG R09379

9. N-[(R)-4'-Phosphopantothenoyl]-L-cysteine carboxy-lyase, EC 4.1.1.36
   H(+) + N-[(R)-4-phosphonatopantothenoyl]-L-cysteinate <-> CO(2) + D-pantetheine 4'-phosphate  (intracellular)
   Genes: MRU_RS09960 [mru_1989] or MetaCyc_GHDG_2042_MONOMER
   KEGG R03269

10. ATP:pantetheine-4'-phosphate adenylyltransferase, EC 2.7.7.3
   H(+) + ATP + D-pantetheine 4'-phosphate <-> diphosphate(3-) + 3'-dephospho-CoA(2-)  (intracellular)
   Genes: MRU_RS04185 [mru_0829] or MetaCyc_GHDG_862_MONOMER
   KEGG R03035

11. Dephospho-CoA nucleotidohydrolase, EC 3.6.1.9
   H2O + 3'-dephospho-CoA(2-) <-> 2 H(+) + AMP + D-pantetheine 4'-phosphate  (intracellular)
   Genes: MRU_RS04185 [mru_0829]
   KEGG R03036

12. [Acyl-carrier-protein] 4'-pantetheine-phosphohydrolase, EC 3.1.4.14
   H2O + holo-[acyl-carrier protein] <-> apo-[acyl-carrier protein] + D-pantetheine 4'-phosphate  (intracellular)
   KEGG R01623

13. CoA:apo-[acyl-carrier-protein] pantetheinephosphotransferase, EC 2.7.8.-, 2.7.8.7
   CoA + apo-[acyl-carrier protein] <-> adenosine 3',5'-bisphosphate + holo-[acyl-carrier protein]  (intracellular)
   Genes: MRU_RS02610 [mru_0514] or MetaCyc_GHDG_538_MONOMER
   KEGG R01625

14. ATP:dephospho-CoA 3'-phosphotransferase, EC 2.7.1.24
   H(+) + CoA + ADP <-> ATP + 3'-dephospho-CoA(2-)  (intracellular)
   Genes: MetaCyc_GHDG_1258_MONOMER
   KEGG R00130

15. (R)-4'-Phosphopantothenate:L-cysteine ligase, EC 6.3.2.5
   H(+) + diphosphate(3-) + AMP + N-[(R)-4-phosphonatopantothenoyl]-L-cysteinate <-> ATP + (R)-4'-phosphopantothenate + L-cysteine zwitterion  (intracellular)
   Genes: MRU_RS09960 [mru_1989]
   KEGG R04230

16. (R)-4'-Phosphopantothenate:L-cysteine ligase, EC 6.3.2.5
   (R)-4'-phosphopantothenate + L-cysteine zwitterion + CTP(3-) <-> H(+) + diphosphate(3-) + CMP + N-[(R)-4-phosphonatopantothenoyl]-L-cysteinate  (intracellular)
   Genes: MRU_RS09960 [mru_1989] or MetaCyc_GHDG_2042_MONOMER
   KEGG R04231

17. ATP:pantothenate 4'-phosphotransferase, EC 2.7.1.33
   H(+) + (R)-4'-phosphopantothenate + ADP <-> ATP + (R)-pantothenate  (intracellular)
   Genes: MetaCyc_GHDG_1045_MONOMER
   KEGG R03018

Genes: MRU_RS10595, MetaCyc_GHDG_2171_MONOMER, ilvD, MetaCyc_GHDG_2183_MONOMER, MRU_RS02085, ilvN, MRU_RS11265, MetaCyc_GHDG_433_MONOMER, MetaCyc_GHDG_2175_MONOMER, MetaCyc_GHDG_2176_MONOMER, MRU_RS09960, MetaCyc_GHDG_2042_MONOMER, MRU_RS06600, MetaCyc_GHDG_1354_MONOMER, ilvC, MetaCyc_GHDG_2174_MONOMER, MRU_RS04185, MetaCyc_GHDG_862_MONOMER, MRU_RS06130, MRU_RS05080, MRU_RS02610, MetaCyc_GHDG_538_MONOMER, MetaCyc_GHDG_1259_MONOMER, MetaCyc_GHDG_1045_MONOMER, MetaCyc_GHDG_1258_MONOMER